Pyrimidine synthesis in Bifidobacterium breve ERR2230051
Subsystem of AGORA2 Bifidobacterium breve ERR2230051, a genome-scale metabolic model of Bifidobacterium breve ERR2230051, version 2.01. It holds 10 reactions and 18 genes.

1. Carbamoyl-Phosphate Synthase (Glutamine-Hydrolysing) (CBPS), EC 6.3.5.5
   2 ATP + L-glutamine + H2O + Bicarbonate => 2 ADP + Carbamoyl phosphate + L-glutamate + 2 H+ + phosphate  (cytosol)
   Genes: ERR2230051.contigs.RAST.CDS.960 and ERR2230051.contigs.RAST.CDS.959

2. aspartate carbamoyltransferase (ASPCT), EC 2.1.3.2
   L-aspartate + Carbamoyl phosphate => N-Carbamoyl-L-aspartate + H+ + phosphate  (cytosol)
   Genes: ERR2230051.contigs.RAST.CDS.414 or ERR2230051.contigs.RAST.CDS.413

3. Dihydroorotase (DHORTS), EC 3.5.2.3
   (S)-dihydroorotate + H2O <=> N-Carbamoyl-L-aspartate + H+  (cytosol)
   Genes: ERR2230051.contigs.RAST.CDS.412

4. CTP Synthase (Glutamine) (CTPS2), EC 6.3.4.2
   ATP + L-glutamine + H2O + UTP => ADP + CTP + L-glutamate + 2 H+ + phosphate  (cytosol)
   Genes: ERR2230051.contigs.RAST.CDS.470

5. dihydoorotic acid dehydrogenase (quinone8) (DHORD2), EC 1.3.5.2
   (S)-dihydroorotate + Ubiquinone-8 => Orotate + Ubiquinol-8  (cytosol)
   Genes: (ERR2230051.contigs.RAST.CDS.409 and ERR2230051.contigs.RAST.CDS.410) or (ERR2230051.contigs.RAST.CDS.1339 or ERR2230051.contigs.RAST.CDS.579)

6. Orotidine-5-phosphate pyrophosphate phosphoribosyltransferase (OROTPT), EC 2.4.2.10
   Orotate + 5-Phospho-alpha-D-ribose 1-diphosphate => Orotidine 5-phosphate + Diphosphate  (cytosol)
   Genes: ERR2230051.contigs.RAST.CDS.408

7. Orotidine-5-Phosphate Decarboxylase (OMPDC), EC 4.1.1.23
   H+ + Orotidine 5-phosphate => CO2 + UMP  (cytosol)
   Genes: ERR2230051.contigs.RAST.CDS.958 or ERR2230051.contigs.RAST.CDS.411

8. dihydroorotic acid (menaquinone-8) (DHORD5), EC 1.3.5.2
   (S)-dihydroorotate + Menaquinone 8 => Menaquinol 8 + Orotate  (cytosol)
   Genes: (ERR2230051.contigs.RAST.CDS.410 and ERR2230051.contigs.RAST.CDS.409) or (ERR2230051.contigs.RAST.CDS.579 or ERR2230051.contigs.RAST.CDS.1339)

9. Uridine Kinase (ATP:Uridine) (URIK1), EC 2.7.1.213, 2.7.1.48
   ATP + Uridine => ADP + H+ + UMP  (cytosol)

10. yUMP synthetase (YUMPS), EC 4.2.1.70
   alpha-D-Ribose 5-phosphate + uracil <=> H2O + Pseudouridine 5-phosphate  (cytosol)
   Genes: (ERR2230051.contigs.RAST.CDS.1189 and ERR2230051.contigs.RAST.CDS.1180) or (ERR2230051.contigs.RAST.CDS.233 and unknown gene and ERR2230051.contigs.RAST.CDS.363 and unknown gene and ERR2230051.contigs.RAST.CDS.535 and unknown gene)